Glycolysis / Gluconeogenesis in Chlamydia gallinacea 08-1274/3
Subsystem of KBase model GCF_000471025.2, a genome-scale metabolic model of Chlamydia gallinacea 08-1274/3. It holds 14 reactions and 12 genes.
The model file names no subsystems; reactions are grouped by the subsystem or pathway that their identifiers have in BiGG, VMH, KEGG or MetaCyc, so a group may be only a fragment of its pathway.

1. ATP:pyruvate 2-O-phosphotransferase, EC 2.7.1.40
   ATP + Pyruvate <=> ADP + Phosphoenolpyruvate + H+  (cytosol)
   Genes: pyk

2. GTP:oxaloacetate carboxy-lyase (adding GTP;phosphoenolpyruvate-forming), EC 4.1.1.32
   Oxaloacetate + GTP <=> CO2 + GDP + Phosphoenolpyruvate  (cytosol)
   Genes: M787_RS01415

3. 2-phospho-D-glycerate hydro-lyase (phosphoenolpyruvate-forming), EC 4.2.1.11
   2-Phospho-D-glycerate <=> H2O + Phosphoenolpyruvate  (cytosol)
   Genes: eno

4. D-Glyceraldehyde-3-phosphate:NAD+ oxidoreductase(phosphorylating), EC 1.2.1.12, 1.2.1.59
   NAD + Phosphate + Glyceraldehyde3-phosphate <=> NADH + H+ + 1,3-Bisphospho-D-glycerate  (cytosol)
   Genes: gap

5. ATP:3-phospho-D-glycerate 1-phosphotransferase, EC 2.7.2.3
   ATP + 3-Phosphoglycerate <=> ADP + 1,3-Bisphospho-D-glycerate  (cytosol)
   Genes: M787_RS02235

6. D-glyceraldehyde-3-phosphate aldose-ketose-isomerase, EC 5.3.1.1
   Glyceraldehyde3-phosphate <=> Glycerone-phosphate  (cytosol)
   Genes: tpiA

7. glycogen synthase (ADPGlc), EC 2.4.1.21
   ADPglucose + glycogen(n-1) <=> ADP + Glycogen  (cytosol)
   Genes: glgA

8. acetyl-CoA:enzyme N6-(dihydrolipoyl)lysine S-acetyltransferase, EC 2.3.1.12
   Acetyl-CoA + Dihydrolipoamide <=> CoA + S-Acetyldihydrolipoamide  (cytosol)
   Genes: M787_RS04140

9. 2-(alpha-Hydroxyethyl)thiamine diphosphate:lipoamide, EC 1.2.4.1
   Lipoamide + 2-Hydroxyethyl-ThPP <=> TPP + S-Acetyldihydrolipoamide  (cytosol)
   Genes: M787_RS04150 and M787_RS04145

10. pyruvate:thiamin diphosphate acetaldehydetransferase (decarboxylating), EC 1.2.4.1, 2.2.1.6, 4.1.1.1
   Pyruvate + TPP + H+ => CO2 + 2-Hydroxyethyl-ThPP  (cytosol)
   Genes: M787_RS04150 and M787_RS04145

11. 2-Phospho-D-glycerate 2,3-phosphomutase, EC 5.4.2.1, 5.4.2.11, 5.4.2.12
   2-Phospho-D-glycerate <=> 3-Phosphoglycerate  (cytosol)
   Genes: M787_RS01355

12. alpha-D-Glucose 6-phosphate ketol-isomerase, EC 5.1.3.15, 5.3.1.9
   D-glucose-6-phosphate <=> beta-D-Glucose 6-phosphate  (cytosol)
   Genes: M787_RS00525

13. beta-D-Glucose 6-phosphate ketol-isomerase, EC 5.3.1.9
   beta-D-Glucose 6-phosphate <=> D-fructose-6-phosphate  (cytosol)
   Genes: M787_RS00525

14. alpha-D-Glucose 1-phosphate 1,6-phosphomutase, EC 5.4.2.2, 5.4.2.5
   D-glucose-6-phosphate => Glucose-1-phosphate  (cytosol)